Methionine and cysteine metabolism in Homo sapiens
Subsystem of biomass (sysbiolux/ISB705MetabolicNetworkModeling), a genome-scale metabolic model of Homo sapiens. It holds 20 reactions and 22 genes.

1. N-Acyl-Aliphatic-L-Amino Acid Amidohydrolase, EC 3.5.1.14
   H2O + N-Acetyl-L-methionine <=> Acetic acid + L-Methionine  (cytosol)
   Genes: ACY1

2. Methionine Adenosyltransferase, EC 2.5.1.6
   H2O + ATP + L-Methionine => Phosphate + S-Adenosylmethionine + Pyrophosphate  (cytosol)
   Genes: MAT1A or (MAT2B and MAT2A) or (MAT2B and MAT2A)

3. " 2-Keto-4-Methylthiobutyrate Transamination, Reversible"
   L-Glutamic acid + 2-Oxo-4-methylthiobutanoic acid <=> Oxoglutaric acid + L-Methionine  (cytosol)

4. 3-Sulfino-Alanine Transaminase (Irreversible), EC 2.6.1.1
   Hydrogen Ion + Oxoglutaric acid + 3-Sulfinoalanine => L-Glutamic acid + 3-Sulfinylpyruvic acid  (cytosol)
   Genes: GOT1

5. 3-Sulfinopyruvate Hydrolase (Spotaneous Reaction), EC 3.13.1.-
   H2O + 3-Sulfinylpyruvic acid => Hydrogen Ion + Pyruvic acid + Sulfite  (cytosol)

6. NADPH:Coa-Glutathione Oxidoreductase, EC 1.8.1.10
   NADP + 2 L-Cysteine <=> Hydrogen Ion + NADPH + L-Cystine  (cytosol)
   Genes: TXNRD2 or TXNRD1

7. Glutathione:Cystine Oxidoreductase, EC 1.8.4.4
   2 Glutathione + L-Cystine <=> 2 L-Cysteine + Oxidized glutathione  (cytosol)

8. Cysteine Transaminase, EC 2.6.1.1, 2.6.1.3
   Oxoglutaric acid + L-Cysteine <=> L-Glutamic acid + 3-Mercaptopyruvic acid  (cytosol)
   Genes: GOT1

9. 3-Mercaptopyruvate:Cyanide Sulfurtransferase
   Hydrogen Ion + Sulfite + 3-Mercaptopyruvic acid => Pyruvic acid + Thiosulfate  (cytosol)
   Genes: MPST or TST

10. L-Cysteine L-Homocysteine-Lyase (Deaminating)
   H2O + L-Cysteine <=> Hydrogen Ion + Ammonia + Pyruvic acid + Hydrogen sulfide  (cytosol)
   Genes: CTH

11. L-Serine Hydro-Lyase (Adding Homocysteine)
   Hydrogen Ion + L-Serine + Hydrogen sulfide => H2O + L-Cysteine  (cytosol)
   Genes: CBS or LOC102724560

12. S-Adenosyl-L-Methionine:Sarcosine N-Methyltransferase, EC 1.5.8.4
   Hydrogen Ion + S-Adenosylhomocysteine + Dimethylglycine => S-Adenosylmethionine + Sarcosine  (cytosol)
   Genes: SARDH or DMGDH

13. Formation of Homocystine
   2 Homocysteine + Oxidized glutathione <=> 2 Glutathione + L-Homocystine  (cytosol)

14. Sulfite Oxidase, EC 1.8.2.1
   H2O [cytosol] + Sulfite [cytosol] + 2 Ferricytochrome C [mitochondrion] => 2 Hydrogen Ion [cytosol] + Sulfate [cytosol] + 2 Ferrocytochrome C [mitochondrion]
   Genes: SUOX

15. Adenosylhomocysteinase, EC 3.3.1.1
   H2O + S-Adenosylhomocysteine <=> Adenosine + Homocysteine  (cytosol)

16. Methionine Synthase, EC 2.1.1.13
   5-Methyltetrahydrofolic acid + Homocysteine => Hydrogen Ion + L-Methionine + Tetrahydrofolic acid  (cytosol)
   Genes: MTR

17. Cystathionine Beta-Synthase, EC 4.2.1.22
   L-Serine + Homocysteine => H2O + L-Cystathionine  (cytosol)
   Genes: SLC3A1 and SLC7A9

18. Cystathionine G-Lyase, EC 4.4.1.1
   H2O + L-Cystathionine => Ammonia + L-Cysteine + 2-Ketobutyric acid  (cytosol)
   Genes: SLC7A11 and SLC3A2

19. Amino-Acid N-Acetyltransferase, EC 2.3.1.1
   Acetyl-CoA + L-Methionine <=> Hydrogen Ion + CoA + N-Acetyl-L-methionine  (mitochondrion)
   Genes: NAGS

20. RE3009C
   Phosphoadenosine phosphosulfate + Reduced Thioredoxin => 2 Hydrogen Ion + Sulfite + "Adenosine 3',5'-diphosphate" + Oxidized Thioredoxin  (cytosol)
   Genes: SULT1A3

Genes: GOT1, MAT1A, MAT2B, MAT2A, MTR, SUOX, TXNRD2, TXNRD1, CTH, CBS, LOC102724560, MPST, TST, ACY1, SARDH, DMGDH, NAGS, SULT1A3, SLC7A11, SLC3A2, SLC3A1, SLC7A9